Carbohydrates and related molecules in an organism or community that the file does not name
Subsystem of P1_A1 (Mvgnu/glyclact), a genome-scale metabolic model of an organism or community that the file does not name. It holds 18 reactions and 16 genes.
The model file names no subsystems; reactions are grouped by the subsystem or pathway that their identifiers have in BiGG, VMH, KEGG or MetaCyc, so a group may be only a fragment of its pathway.

1. Aldehyde dehydrogenase  propanal  NAD
   H2O + NAD+ + Propanal => 2 H+ + NADH + Propionate (n-C3:0)  (cytosol)
   Genes: MBNKMGEK_01565

2. Aldehyde dehydrogenase  aminoacetaldehyde  NAD
   Aminoacetaldehyde C2H5NO + H2O + NAD+ => Glycine + 2 H+ + NADH  (cytosol)
   Genes: MBNKMGEK_01565

3. Aldehyde dehydrogenase  methylmalonate semialdehyde  NAD
   H2O + S Methylmalonate semialdehyde + NAD+ => 2 H+ + Methylmalonate + NADH  (cytosol)
   Genes: MBNKMGEK_01565

4. Aldehyde dehydrogenase  pentanal  NAD, EC 1.2.1.19, 1.2.1.24, 1.2.1.3
   H2O + NAD+ + Pentanal => 2 H+ + NADH + Pentanoate  (cytosol)
   Genes: MBNKMGEK_01565

5. Aldehyde dehydrogenase  hexanal  NAD, EC 1.2.1.3, 1.2.1.36, 1.2.1.48, 1.2.1.5
   H2O + Hexanal + NAD+ => 2 H+ + Hexanoate (n-C6:0) + NADH  (cytosol)
   Genes: MBNKMGEK_01565

6. Arabinose reductase, EC 1.1.1.2, 1.1.1.21
   L-Arabinose + H+ + NADPH <=> L Arabinitol + NADP+  (cytosol)
   Genes: MBNKMGEK_01940 or MBNKMGEK_05057

7. Beta glucosidase  cellobiose, EC 3.2.1.21, 3.2.1.74
   Cellobiose + H2O => 2 D-Glucose  (extracellular space)
   Genes: MBNKMGEK_00781 or MBNKMGEK_04765

8. Beta glucosidase  methyl alpha D glucoside, EC 3.2.1.21
   H2O + Alpha Methyl D glucoside => D-Glucose + Methanol  (extracellular space)
   Genes: MBNKMGEK_04765

9. Beta glucosidase, EC 3.2.1.21
   H2O + Beta Methylglucoside => D-Glucose + Methanol  (extracellular space)
   Genes: MBNKMGEK_04765

10. FORAMD, EC 3.5.1.49
   Formamide + H2O => Formate + Ammonium  (cytosol)
   Genes: MBNKMGEK_00596 or MBNKMGEK_05467

11. Glyoxalate carboligase, EC 4.1.1.47
   2 Glyoxylate + H+ => 2 Hydroxy 3 oxopropanoate + CO2  (cytosol)
   Genes: MBNKMGEK_05580

12. 2 hydroxy 3 oxopropionate reductase  NAD, EC 1.1.1.60
   (R)-Glycerate + NAD+ <=> 2 Hydroxy 3 oxopropanoate + H+ + NADH  (cytosol)
   Genes: MBNKMGEK_00486

13. Gluconokinase, EC 2.7.1.12
   ATP + D Gluconate <=> 6-Phospho-D-gluconate + ADP + H+  (cytosol)
   Genes: MBNKMGEK_01739

14. Inositol catabolic reactions  lumped
   2-Inosose + ATP => ADP + Dihydroxyacetone phosphate + 2 H+ + Malonate semialdehyde  (cytosol)

15. Methyl cis aconitase
   2-Methylcitrate <=> Methylisocitrate  (cytosol)
   Genes: MBNKMGEK_05619

16. Maltodextrin glucosidase  dextrin
   Dextrin + 2 H2O => 2 D-Glucose  (cytosol)
   Genes: MBNKMGEK_00516

17. Salicin 6 phosphate glucohydrolase, EC 3.2.1.86
   H2O + Salicin 6-phosphate => 2 Hydroxymethyl phenol + D-Glucose 6-phosphate  (cytosol)
   Genes: MBNKMGEK_01818

18. Succinate dehydrogenase
   FADH2 [cytosol] + 2 H+ [extracellular space] + Menaquinone 7 [cytosol] => FAD [cytosol] + 2 H+ [cytosol] + Menaquinol 7 [cytosol]
   Genes: MBNKMGEK_00010 and MBNKMGEK_00011 and MBNKMGEK_00012